One subsystem of KBase model GCF_000306785.1, a genome-scale metabolic model of Modestobacter italicus: 7 reactions and 6 genes.
The model file names no subsystems; reactions are grouped by the subsystem or pathway that their identifiers have in BiGG, VMH, KEGG or MetaCyc, so a group may be only a fragment of its pathway.

1. Undecaprenyl-diphosphate phosphohydrolase, EC 3.6.1.27
   H2O + Bactoprenyl diphosphate → Phosphate + 2 H+ + Undecaprenylphosphate  (cytosol)
   Genes: MODMU_RS12400

2. UDPMurAc(oyl-L-Ala-D-gamma-Glu-L-Lys-D-Ala-D-Ala):undecaprenyl-phosphate phospho-N-acetylmuramoyl-pentapeptide-transferase, EC 2.7.8.13
   Undecaprenylphosphate + UDPMurAc(oyl-L-Ala-D-gamma-Glu-L-Lys-D-Ala-D-Ala) ⇌ UMP + MurAc(oyl-L-Ala-D-gamma-Glu-L-Lys-D-Ala-D-Ala)-diphospho- undecaprenol  (cytosol)
   Genes: MODMU_RS16495

3. UDP-N-acetylmuramoyl-L-alanyl-gamma-D-glutamyl-meso-2,6-diaminopimeloyl-D-alanyl-D-alanine:undecaprenyl-phosphate phospho-N-acetylmuramoyl-pentapeptide-transferase, EC 2.7.8.13
   Undecaprenylphosphate + UDP-N-acetylmuramoyl-L-alanyl-D-glutamyl-6-carboxy-L-lysyl-D-alanyl- D-alanine ⇌ UMP + Undecaprenyl-diphospho-N-acetylmuramoyl-L-alanyl-D-glutamyl-meso-2-6-diaminopimeloyl-D-alanyl-D-alanine  (cytosol)
   Genes: MODMU_RS16495

4. UDP-N-acetyl-D-glucosamine:undecaprenyl-diphospho-N-acetylmuramoyl-L-alanyl-gamma-D-glutamyl-meso-2,6-diaminopimeloyl-D-alanyl-D-alanine 4-beta-N-acetylglucosaminlytransferase, EC 2.4.1.227
   UDP-N-acetylglucosamine + Undecaprenyl-diphospho-N-acetylmuramoyl-L-alanyl-D-glutamyl-meso-2-6-diaminopimeloyl-D-alanyl-D-alanine ⇌ UDP + Undecaprenyl-diphospho-N-acetylmuramoyl--N-acetylglucosamine-L-ala-D-glu-meso-2-6-diaminopimeloyl-D-ala-D-ala  (cytosol)
   Genes: MODMU_RS16480 and MODMU_RS02130

5. Undecaprenyl-diphospho-N-acetylmuramoyl-(N-acetylglucosamine)-, EC 6.3.1.2
   ATP + NH3 + Undecaprenyl-diphospho-N-acetylmuramoyl--N-acetylglucosamine-L-ala-D-glu-meso-2-6-diaminopimeloyl-D-ala-D-ala → ADP + Phosphate + H+ + Undecaprenyl-diphospho-N-acetylmuramoyl-(N-acetylglucosamine)-L-alanyl-D-glutaminyl-meso-2,6-diaminopimeloyl-D-alanyl-D-alanine  (cytosol)
   Genes: MODMU_RS09130 and MODMU_RS09405

6. UDP-N-acetyl-D-glucosamine:N-acetyl-alpha-D-muramyl(oyl-L-Ala-gamma-D-Glu-L-Lys-D-Ala-D-Ala)-diphosphoundecaprenol 4-beta-N-acetylglucosaminlytransferase, EC 2.4.1.227
   UDP-N-acetylglucosamine + MurAc(oyl-L-Ala-D-gamma-Glu-L-Lys-D-Ala-D-Ala)-diphospho- undecaprenol ⇌ UDP + Undecaprenyl-diphospho-N-acetylmuramoyl-(N-acetylglucosamine)-L-alanyl-gamma-D-glutamyl-L-lysyl-D-alanyl-D-alanine  (cytosol)
   Genes: MODMU_RS16480 and MODMU_RS02130

7. Undecaprenyl-diphospho-N-acetylmuramoyl-(N-acetylglucosamine)-L-alanyl-gamma-D-glutamyl-L-lysyl-D-alanyl-D-alanine:ammonia ligase (ADP-forming), EC 6.3.5.-
   ATP + NH3 + Undecaprenyl-diphospho-N-acetylmuramoyl-(N-acetylglucosamine)-L-alanyl-gamma-D-glutamyl-L-lysyl-D-alanyl-D-alanine → ADP + Phosphate + H+ + Undecaprenyl-diphospho-N-acetylmuramoyl-(N-acetylglucosamine)-L-alanyl-D-isoglutaminyl-L-lysyl-D-alanyl-D-alanine  (cytosol)
   Genes: MODMU_RS09130 and MODMU_RS09405

Subsystem: Peptidoglycan biosynthesis